ccme_p (ZOROLOLO/Chroococcidiopsis_GEM): flavin biosynthesis I (bacteria and plants)
Organism: an organism or community that the file does not name
8 reactions and 4 genes.

1. GTP 7,8-8,9-dihydrolase (diphosphate-forming) (rxn00300_c0), EC 3.5.4.25
   3 H2O + GTP -> PPi + 3 H+ + Formate + 2,5-Diamino-6-(5'-phosphoribosylamino)-4-pyrimidineone  (cytosol)
   Genes: NZ_CP083761_1_2331
   KEGG R00425; MetaNetX MNXR100455

2. 2,5-Diamino-6-hydroxy-4-(5-phosphoribosylamino)-pyrimidine 2-aminohydrolase (rxn02475_c0), EC 3.5.4.26
   H2O + H+ + 2,5-Diamino-6-(5'-phosphoribosylamino)-4-pyrimidineone -> NH3 + 5-Amino-6--5-phosphoribosylaminouracil  (cytosol)
   Genes: NZ_CP083761_1_4345
   KEGG R03459; MetaNetX MNXR97435

3. 5-amino-6-(5-phosphoribitylamino)uracil:NADP+ 1'-oxidoreductase (rxn02474_c0), EC 1.1.1.193
   NADP + 5-Amino-6--5-phosphoribitylaminouracil <-> H+ + NADPH + 5-Amino-6--5-phosphoribosylaminouracil  (cytosol)
   Genes: NZ_CP083761_1_4345
   KEGG R03458; MetaNetX MNXR95898

4. ATP:riboflavin 5'-phosphotransferase (rxn00392_c0), EC 2.7.1.26
   ATP + Riboflavin -> H+ + ADP + FMN  (cytosol)
   Genes: NZ_CP083761_1_5036
   KEGG R00549; MetaNetX MNXR103429

5. ATP:FMN adenylyltransferase (rxn00122_c0), EC 2.7.7.2
   ATP + FMN <-> PPi + FAD  (cytosol)
   Genes: NZ_CP083761_1_5036
   KEGG R00161; MetaNetX MNXR95501

6. D-ribulose 5-phosphate formate-lyase (L-3,4-dihydroxybutan-2-one 4-phosphate-forming) (rxn05040_c0), EC 4.1.99.12
   D-Ribulose5-phosphate -> H+ + Formate + 3-4-dihydroxy-2-butanone4-phosphate  (cytosol)
   Genes: NZ_CP083761_1_2331
   KEGG R07281; MetaNetX MNXR97178

7. 5-amino-6-(D-ribitylamino)uracil butanedionetransferase (rxn03080_c0), EC 2.5.1.78
   4--1-D-Ribitylamino-5-aminouracil + 3-4-dihydroxy-2-butanone4-phosphate <-> 2 H2O + Phosphate + H+ + 6-7-Dimethyl-8--1-D-ribityllumazine  (cytosol)
   Genes: NZ_CP083761_1_5191
   KEGG R04457; MetaNetX MNXR97501

8. 2,5-diamino-6-ribitylamino-4(3H)-pyrimidinone 5'-phosphate deaminase (rxn10506_c0), EC 3.5.4.26
   H2O + H+ + 2,5-diamino-6-ribitylamino-4(3H)-pyrimidinone 5'-phosphate -> NH3 + 5-Amino-6--5-phosphoribitylaminouracil  (cytosol)
   Genes: NZ_CP083761_1_4345
   KEGG R09377; MetaNetX MNXR112805

Genes: NZ_CP083761_1_5036, NZ_CP083761_1_2331, NZ_CP083761_1_4345, NZ_CP083761_1_5191